# Cardiolipin Biosynthesis CL(18:1(9Z)/20:2(11Z,14Z)/18:0/22:6(4Z,7Z,10Z,13Z,16Z,19Z)) (SMP0292637)

Organism: Mus musculus
Category: Metabolite Pathway / Metabolic

## Description
Cardiolipin (CL) is an important component of the inner mitochondrial membrane where it constitutes about 20% of the total lipid composition. It is essential for the optimal function of numerous enzymes that are involved in mitochondrial energy metabolism (Wikipedia). Cardiolipin biosynthesis occurs mainly in the mitochondria, but there also exists an alternative synthesis route for CDP-diacylglycerol that takes place in the endoplasmic reticulum. This second route may supplement this pathway. All membrane-localized enzymes are coloured dark green in the image. First, dihydroxyacetone phosphate (or glycerone phosphate) from glycolysis is used by the cytosolic enzyme glycerol-3-phosphate dehydrogenase [NAD(+)] to synthesize sn-glycerol 3-phosphate. Second, the mitochondrial outer membrane enzyme glycerol-3-phosphate acyltransferase esterifies an acyl-group to the sn-1 position of sn-glycerol 3-phosphate to form 1-acyl-sn-glycerol 3-phosphate (lysophosphatidic acid or LPA). Third, the enzyme 1-acyl-sn-glycerol-3-phosphate acyltransferase converts LPA into phosphatidic acid (PA or 1,2-diacyl-sn-glycerol 3-phosphate) by esterifying an acyl-group to the sn-2 position of the glycerol backbone. PA is then transferred to the inner mitochondrial membrane to continue cardiolipin synthesis. Fourth, magnesium-dependent phosphatidate cytidylyltransferase catalyzes the conversion of PA into CDP-diacylglycerol. Fifth, CDP-diacylglycerol--glycerol-3-phosphate 3-phosphatidyltransferase synthesizes phosphatidylglycerophosphate (PGP). Sixth, phosphatidylglycerophosphatase and protein-tyrosine phosphatase dephosphorylates PGP to form phosphatidylglycerol (PG). Last, cardiolipin synthase catalyzes the synthesis of cardiolipin by transferring a phosphatidyl group from a second CDP-diacylglycerol to PG. It requires a divalent metal cation cofactor.

## Proteins
Glycerol-3-phosphate dehydrogenase [NAD(+)], cytoplasmic (Gpd1, P13707); Glycerol-3-phosphate dehydrogenase [NAD(+)], cytoplasmic (Gpd1, Q5DTS5); 1-Acyl-sn-glycerol-3-phosphate acyltransferase epsilon (Agpat5, Q9D1E8); 1-acyl-sn-glycerol-3-phosphate acyltransferase epsilon (Agpat5, Q8CGN6); Phosphatidate cytidylyltransferase 2 (Cds2, Q99L43); Phosphatidate cytidylyltransferase 2 (Cds2, Q6NSU1); CDP-diacylglycerol--glycerol-3-phosphate 3-phosphatidyltransferase, mitochondrial (Pgs1, Q8BHF7); CDP-diacylglycerol--glycerol-3-phosphate 3-phosphatidyltransferase, mitochondrial (Pgs1, Q8R4R7); Phosphatidylglycerophosphatase and protein-tyrosine phosphatase 1 (Ptpmt1, Q66GT5); Phosphatidylglycerophosphatase and protein-tyrosine phosphatase 1 (Ptpmt1, Q9D622); Glycerol-3-phosphate acyltransferase; Cardiolipin synthase

## Genes in the diagram
Gpam, Crls1

## Metabolites
CDP-DG(18:0/22:6(4Z,7Z,10Z,13Z,16Z,19Z)); Coenzyme A; Cytidine monophosphate; Cytidine triphosphate; Dihydroxyacetone phosphate; Eicosadienoyl-CoA; Glycerol 3-phosphate; Hydrogen Ion; LysoPA(18:1(9Z)/0:0); NAD; NADH; Oleoyl-CoA; PA(18:1(9Z)/20:2(11Z,14Z)); PG(16:0/16:0); Phosphate; Pyrophosphate; Water

## Reactions among these elements
1. Dihydroxyacetone phosphate + NADH => Glycerol 3-phosphate + NAD; enzyme: Glycerol-3-phosphate dehydrogenase [NAD(+)], cytoplasmic (Gpd1)
2. Oleoyl-CoA + Glycerol 3-phosphate => Coenzyme A + LysoPA(18:1(9Z)/0:0); enzyme: Glycerol-3-phosphate acyltransferase (Gpam), glycerol-3-phosphate acyltransferase
3. LysoPA(18:1(9Z)/0:0) + Eicosadienoyl-CoA => Coenzyme A + PA(18:1(9Z)/20:2(11Z,14Z)); enzyme: 1-Acyl-sn-glycerol-3-phosphate acyltransferase epsilon

## References
PMID 3027100, PMID 3755721, PMID 3015943, PMID 1721057, PMID 16682971, PMID 16141072